One subsystem of CHCC6086 (Chrats-Melkonian/mi_cheese), a genome-scale metabolic model of an organism or community that the file does not name: 34 reactions and 28 genes.
The model file names no subsystems; reactions are grouped by the subsystem or pathway that their identifiers have in BiGG, VMH, KEGG or MetaCyc, so a group may be only a fragment of its pathway.

- 4-Aminobutanoate [extracellular space] + H+ [extracellular space] ⇌ 4-Aminobutanoate [cytosol] + H+ [cytosol]. 4 aminobutyrate reversible transport in via proton symport, encoded by CHCC6086_ID_8_100.
- Acetaldehyde [extracellular space] ⇌ Acetaldehyde [cytosol]. Acetaldehyde reversible transport, spontaneous (no gene).
- Phosphoenolpyruvate [cytosol] + N-Acetyl-D-mannosamine [extracellular space] → N-Acetyl-D-mannosamine 6-phosphate [cytosol] + Pyruvate [cytosol]. N-acetyl-D-mannosamine transport via PTS, encoded by CHCC6086_ID_19_20 and CHCC6086_ID_19_21 and CHCC6086_ID_19_22.
- L-Alanine [extracellular space] + H+ [extracellular space] ⇌ L-Alanine [cytosol] + H+ [cytosol]. L alanine reversible transport via proton symport, encoded by CHCC6086_ID_15_82.
- D Arabinose [extracellular space] ⇌ D Arabinose [cytosol]. D arabinose reversible transport, no gene assigned.
- L-Arginine [extracellular space] + H+ [extracellular space] → L-Arginine [cytosol] + H+ [cytosol]. L arganine reversible transport via proton symport, encoded by CHCC6086_ID_2_224 or CHCC6086_ID_2_268 or (CHCC6086_ID_19_28 and CHCC6086_ID_2_224).
- Benzoate [extracellular space] ⇌ Benzoate [cytosol]. Benzoate transport (diffusion), spontaneous (no gene).
- CO2 [extracellular space] ⇌ CO2 [cytosol]. CO2 transporter via diffusion, spontaneous (no gene).
- Gamma-butyrobetaine [cytosol] + L-Carnitine [extracellular space] → L-Carnitine [cytosol] + Gamma-butyrobetaine [extracellular space]. Carnitine/butyrobetaine antiporter, no gene assigned.
- ATP [cytosol] + H2O [cytosol] + Deoxyribose [extracellular space] → ADP [cytosol] + H+ [cytosol] + Phosphate [cytosol] + Deoxyribose [cytosol]. Deoxyribose transport via ABC system, encoded by CHCC6086_ID_19_88 and CHCC6086_ID_19_89 and CHCC6086_ID_19_90 and CHCC6086_ID_19_91.
- Formate [extracellular space] ⇌ Formate [cytosol]. Formate transport via diffusion, no gene assigned.
- Phosphoenolpyruvate [cytosol] + D-Fructose [extracellular space] → D-Fructose 6-phosphate [cytosol] + Pyruvate [cytosol]. Fructose transport via PEP:Pyr PTS (f6p generating), encoded by CHCC6086_ID_19_20 and CHCC6086_ID_19_21 and CHCC6086_ID_19_22.
- D-Glyceraldehyde [extracellular space] ⇌ D-Glyceraldehyde [cytosol]. Glyceraldehyde facilitated diffusion, encoded by CHCC6086_ID_11_238.
- Glycolate [extracellular space] + H+ [extracellular space] ⇌ Glycolate [cytosol] + H+ [cytosol]. Glycolate transport via proton symport, reversible, no gene assigned.
- Glycerol [cytosol] ⇌ Glycerol [extracellular space]. Glycerol transport via channel, encoded by CHCC6086_ID_11_238 or CHCC6086_ID_1_160.
- Glycine [extracellular space] + H+ [extracellular space] ⇌ Glycine [cytosol] + H+ [cytosol]. Glycine reversible transport via proton symport, encoded by CHCC6086_ID_15_82.
- Guanine [extracellular space] + H+ [extracellular space] → Guanine [cytosol] + H+ [cytosol]. Guanine reversible transport via proton symport, encoded by CHCC6086_ID_16_5.
- H2O [extracellular space] ⇌ H2O [cytosol]. H2O transport via diffusion, spontaneous (no gene).
- Hydrogen sulfide [extracellular space] ⇌ Hydrogen sulfide [cytosol]. H2St, spontaneous (no gene).
- H+ [extracellular space] + Hypoxanthine [extracellular space] → H+ [cytosol] + Hypoxanthine [cytosol]. Hypoxanthine reversible transport via proton symport, encoded by CHCC6086_ID_16_5.
- H+ [extracellular space] + Potassium [extracellular space] → H+ [cytosol] + Potassium [cytosol]. Potassium reversible transport  via proton symport, encoded by CHCC6086_ID_29_10 or CHCC6086_ID_29_9 or CHCC6086_ID_6_147.
- H+ [extracellular space] + L-Lysine [extracellular space] → H+ [cytosol] + L-Lysine [cytosol]. L lysine reversible transport via proton symport, encoded by CHCC6086_ID_15_93 or CHCC6086_ID_4_26.
- H+ [extracellular space] + Melibiose [extracellular space] → H+ [cytosol] + Melibiose [cytosol]. Melibiose transport in via symport, encoded by CHCC6086_ID_1_63.
- Sodium [cytosol] + H+ [extracellular space] → H+ [cytosol] + Sodium [extracellular space]. Sodium proton antiporter  HNA is 11, encoded by CHCC6086_ID_11_243.
- 2 Sodium [cytosol] + 3 H+ [extracellular space] → 3 H+ [cytosol] + 2 Sodium [extracellular space]. Sodium proton antiporter (H:NA is 1.5), encoded by CHCC6086_ID_11_243 or CHCC6086_ID_15_106.
- Ammonium [extracellular space] ⇌ Ammonium [cytosol]. Ammonia reversible transport, encoded by CHCC6086_ID_19_134 (can also be spontaneous).
- NMN [extracellular space] → NMN [cytosol]. NMN permease, encoded by CHCC6086_ID_23_15.
- O2 [extracellular space] ⇌ O2 [cytosol]. O2 transport  diffusion, spontaneous (no gene).
- H+ [extracellular space] + L-Proline [extracellular space] ⇌ H+ [cytosol] + L-Proline [cytosol]. L proline reversible transport via proton symport, encoded by CHCC6086_ID_23_43.
- Ornithine [cytosol] + Putrescine [extracellular space] ⇌ Putrescine [cytosol] + Ornithine [extracellular space]. Putrescine/ornithine antiporter, no gene assigned.
- Spermidine [cytosol] + H+ [extracellular space] → H+ [cytosol] + Spermidine [extracellular space]. Spermidine transport out via proton antiport, encoded by CHCC6086_ID_2_212.
- H+ [extracellular space] + Thiamin [extracellular space] → H+ [cytosol] + Thiamin [cytosol]. Thiamine transport in via proton symport, no gene assigned.
- Urea [extracellular space] ⇌ Urea [cytosol]. Urea transport via facilitate diffusion, encoded by CHCC6086_ID_11_238.
- Xanthine [extracellular space] ⇌ Xanthine [cytosol]. Xanthine reversible transport, encoded by CHCC6086_ID_11_95.

Subsystem: Transport, extracellular